GCA_000018045.1 (dienerlab/2026_strain_course): phenylacetate degradation I (aerobic)
Organism: an organism or community that the file does not name
43 reactions and 8 genes.

1. Succinyl-CoA:acetyl-CoA C-acyltransferase (rxn00598_c0), EC 2.3.1.16, 2.3.1.9
   CoA + 3-Oxoadipyl-CoA -> Acetyl-CoA + Succinyl-CoA  (cytosol)
   Genes: CP000822_1_154 or CP000822_1_3508 or CP000822_1_369 or CP000822_1_457

2. (S)-3-Hydroxybutanoyl-CoA:NAD+ oxidoreductase (rxn01451_c0), EC 1.1.1.35
   NAD + (S)-3-Hydroxybutyryl-CoA <-> H+ + NADH + Acetoacetyl-CoA  (cytosol)
   Genes: CP000822_1_155 or CP000822_1_370 or CP000822_1_722

3. 3-Hydroxypropionyl-CoA hydro-lyase (rxn02181_c0), EC 4.2.1.17
   3-Hydroxypropanoyl-CoA <-> H2O + Acrylyl-CoA  (cytosol)
   Genes: CP000822_1_155 or CP000822_1_370

4. 3-Hydroxyisopentyl-CoA hydro-lyase (rxn02888_c0), EC 4.2.1.17
   3-Hydroxyisovaleryl-CoA <-> H2O + H+ + Dimethylacryloyl-CoA  (cytosol)
   Genes: CP000822_1_155 or CP000822_1_370

5. (S)-3-Hydroxydodecanoyl-CoA hydro-lyase (rxn02911_c0), EC 4.2.1.17
   (S)-3-Hydroxydodecanoyl-CoA <-> H2O + (2E)-Dodecenoyl-CoA  (cytosol)
   Genes: CP000822_1_155 or CP000822_1_370

6. (2S,3S)-3-Hydroxy-2-methylbutanoyl-CoA hydro-liase (rxn02934_c0), EC 4.2.1.17
   2-methyl-3-hydroxy-butyryl-CoA <-> H2O + Tiglyl-CoA  (cytosol)
   Genes: CP000822_1_155 or CP000822_1_370

7. Enoyl-CoA-hydratase-1 (rxn13450_c0), EC 4.2.1.17
   H2O + H+ + Tiglyl-CoA <-> 3-Hydroxy-2-methyl-butyryl-CoA  (cytosol)
   Genes: CP000822_1_155 or CP000822_1_370

8. (S)-3-Hydroxyisobutyryl-CoA hydro-lyase (rxn02949_c0), EC 4.2.1.17
   H2O + Methacrylyl-CoA <-> (S)-3-Hydroxyisobutyryl-CoA  (cytosol)
   Genes: CP000822_1_155 or CP000822_1_370

9. (S)-3-Hydroxyhexadecanoyl-CoA:NAD+ oxidoreductase (rxn03239_c0), EC 1.1.1.35
   NAD + (S)-3-Hydroxyhexadecanoyl-CoA <-> H+ + NADH + 3-Oxopalmitoyl-CoA  (cytosol)
   Genes: CP000822_1_155 or CP000822_1_370 or CP000822_1_722

10. (S)-3-Hydroxyhexadecanoyl-CoA hydro-lyase (rxn03240_c0), EC 4.2.1.17
   (S)-3-Hydroxyhexadecanoyl-CoA <-> H2O + (2E)-Hexadecenoyl-CoA  (cytosol)
   Genes: CP000822_1_155 or CP000822_1_370

11. (S)-3-Hydroxydodecanoyl-CoA:NAD+ oxidoreductase (rxn03242_c0), EC 1.1.1.35
   NAD + (S)-3-Hydroxydodecanoyl-CoA <-> H+ + NADH + 3-Oxododecanoyl-CoA  (cytosol)
   Genes: CP000822_1_155 or CP000822_1_370 or CP000822_1_722

12. (S)-Hydroxydecanoyl-CoA:NAD+ oxidoreductase (rxn03244_c0), EC 1.1.1.35
   NAD + (S)-Hydroxydecanoyl-CoA <-> H+ + NADH + 3-Oxodecanoyl-CoA  (cytosol)
   Genes: CP000822_1_155 or CP000822_1_370 or CP000822_1_722

13. (S)-Hydroxydecanoyl-CoA hydro-lyase (rxn03245_c0), EC 4.2.1.17
   (S)-Hydroxydecanoyl-CoA <-> H2O + (2E)-Decenoyl-CoA  (cytosol)
   Genes: CP000822_1_155 or CP000822_1_370

14. (S)-Hydroxyoctanoyl-CoA:NAD+ oxidoreductase (rxn03246_c0), EC 1.1.1.35
   NAD + (S)-Hydroxyoctanoyl-CoA <-> H+ + NADH + 3-Oxooctanoyl-CoA  (cytosol)
   Genes: CP000822_1_155 or CP000822_1_370 or CP000822_1_722

15. (S)-Hydroxyoctanoyl-CoA hydro-lyase (rxn03247_c0), EC 4.2.1.17
   (S)-Hydroxyoctanoyl-CoA <-> H2O + (2E)-Octenoyl-CoA  (cytosol)
   Genes: CP000822_1_155 or CP000822_1_370

16. (S)-Hydroxyhexanoyl-CoA:NAD+ oxidoreductase (rxn03249_c0), EC 1.1.1.35
   NAD + (S)-Hydroxyhexanoyl-CoA <-> H+ + NADH + 3-Oxohexanoyl-CoA  (cytosol)
   Genes: CP000822_1_155 or CP000822_1_370 or CP000822_1_722

17. (S)-Hydroxyhexanoyl-CoA hydro-lyase (rxn03250_c0), EC 4.2.1.17
   (S)-Hydroxyhexanoyl-CoA <-> H2O + (2E)-Hexenoyl-CoA  (cytosol)
   Genes: CP000822_1_155 or CP000822_1_370

18. 3alpha,7alpha,24-trihydroxy-5beta-cholestanoyl-CoA:NAD+ oxidoreductase (rxn03287_c0), EC 1.1.1.35
   NAD + 3alpha,7alpha,24-Trihydroxy-5beta-cholestanoyl-CoA <-> H+ + NADH + 3alpha,7alpha-Dihydroxy-5beta-24-oxocholestanoyl-CoA  (cytosol)
   Genes: CP000822_1_155 or CP000822_1_370 or CP000822_1_722

19. 3alpha,7alpha,12alpha,24-tetrahydroxy-5beta-cholestanoyl-CoA:NAD+ oxidoreductase (rxn03289_c0), EC 1.1.1.35
   NAD + 3alpha,7alpha,12alpha,24-Tetrahydroxy-5beta-cholestanoyl-CoA <-> H+ + NADH + 3alpha,7alpha,12alpha-Trihydroxy-5beta-24-oxocholestanoyl-CoA  (cytosol)
   Genes: CP000822_1_155 or CP000822_1_370 or CP000822_1_722

20. 3alpha,7alpha,12alpha,24-tetrahydroxy-5beta-cholestanoyl-CoA:NAD+ oxidoreductase (rxn15495_c0), EC 1.1.1.35
   NAD + (24R,25R)-3alpha,7alpha,12alpha,24-Tetrahydroxy-5beta-cholestan-26- oyl-CoA <-> H+ + NADH + 3alpha,7alpha,12alpha-Trihydroxy-5beta-24-oxocholestanoyl-CoA  (cytosol)
   Genes: CP000822_1_155 or CP000822_1_370 or CP000822_1_722

21. (3S)-3-Hydroxyacyl-CoA:NAD+ oxidoreductase (rxn03860_c0), EC 1.1.1.35
   NAD + (Hydroxymethylphenyl)succinyl-CoA <-> H+ + NADH + Benzoylsuccinyl-CoA  (cytosol)
   Genes: CP000822_1_155 or CP000822_1_370 or CP000822_1_722

22. cis-2-Methyl-5-isopropylhexa-2,5-dienoyl-CoA hydro-lyase (rxn04274_c0), EC 4.2.1.17
   H2O + cis-2-Methyl-5-isopropylhexa-2,5-dienoyl-CoA <-> 3-Hydroxy-2,6-dimethyl-5-methylene-heptanoyl-CoA  (cytosol)
   Genes: CP000822_1_155 or CP000822_1_370

23. trans-2-Methyl-5-isopropylhexa-2,5-dienoyl-CoA hydro-lyase (rxn04275_c0), EC 4.2.1.17
   H2O + trans-2-Methyl-5-isopropylhexa-2,5-dienoyl-CoA <-> 3-Hydroxy-2,6-dimethyl-5-methylene-heptanoyl-CoA  (cytosol)
   Genes: CP000822_1_155 or CP000822_1_370

24. (S)-3-hydroxyacyl-CoA:NAD+ oxidoreductase (rxn04750_c0), EC 1.1.1.35
   H+ + NADH + 3-Oxoadipyl-CoA -> NAD + (3S)-3-Hydroxyadipyl-CoA  (cytosol)
   Genes: CP000822_1_155 or CP000822_1_370 or CP000822_1_722

25. (3S)-3-hydroxyacyl-CoA hydro-lyase (rxn04751_c0), EC 4.2.1.17
   H2O + 5-Carboxy-2-pentenoyl-CoA <-> H+ + (3S)-3-Hydroxyadipyl-CoA  (cytosol)
   Genes: CP000822_1_155 or CP000822_1_370

26. (3S)-3-Hydroxyacyl-CoA:NAD+ oxidoreductase (rxn06037_c0), EC 1.1.1.35
   NAD + (S)-3-Hydroxyacyl-CoA <-> H+ + NADH + 3-Oxoacyl-CoA  (cytosol)
   Genes: CP000822_1_155 or CP000822_1_370 or CP000822_1_722

27. (3S)-3-Hydroxyacyl-CoA hydro-lyase (rxn06216_c0), EC 4.2.1.17
   (S)-3-Hydroxyacyl-CoA <-> H2O + trans-2-Enoyl-CoA  (cytosol)
   Genes: CP000822_1_155 or CP000822_1_370

28. (3R)-3-Hydroxyacyl-CoA hydro-lyase (rxn06347_c0), EC 4.2.1.17
   (R)-3-Hydroxyacyl-CoA <-> H2O + cis-2,3-Dehydroacyl-CoA  (cytosol)
   Genes: CP000822_1_155 or CP000822_1_370

29. (S)-3-Hydroxytetradecanoyl-CoA:NAD+ oxidoreductase (rxn06777_c0), EC 1.1.1.35
   H+ + NADH + 3-Oxotetradecanoyl-CoA -> NAD + (S)-3-Hydroxytetradecanoyl-CoA  (cytosol)
   Genes: CP000822_1_155 or CP000822_1_370 or CP000822_1_722

30. (S)-3-Hydroxytetradecanoyl-CoA hydro-lyase (rxn03241_c0), EC 4.2.1.17
   (S)-3-Hydroxytetradecanoyl-CoA <-> H2O + (2E)-Tetradecenoyl-CoA  (cytosol)
   Genes: CP000822_1_155 or CP000822_1_370

31. rxn07679 (rxn07679_c0), EC 4.2.1.17
   3-Hydroxy-OPC8-CoA <-> H2O + trans-2-Enoyl-OPC8-CoA  (cytosol)
   Genes: CP000822_1_155 or CP000822_1_370

32. rxn07680 (rxn07680_c0), EC 1.1.1.35
   NAD + 3-Hydroxy-OPC8-CoA <-> H+ + NADH + 3-Oxo-OPC8-CoA  (cytosol)
   Genes: CP000822_1_155 or CP000822_1_370 or CP000822_1_722

33. rxn07683 (rxn07683_c0), EC 4.2.1.17
   3-Hydroxy-OPC6-CoA <-> H2O + trans-2-Enoyl-OPC6-CoA  (cytosol)
   Genes: CP000822_1_155 or CP000822_1_370

34. rxn07684 (rxn07684_c0), EC 1.1.1.35
   NAD + 3-Hydroxy-OPC6-CoA <-> H+ + NADH + 3-Oxo-OPC6-CoA  (cytosol)
   Genes: CP000822_1_155 or CP000822_1_370 or CP000822_1_722

35. rxn07687 (rxn07687_c0), EC 4.2.1.17
   3-Hydroxy-OPC4-CoA <-> H2O + trans-2-Enoyl-OPC4-CoA  (cytosol)
   Genes: CP000822_1_155 or CP000822_1_370

36. rxn07688 (rxn07688_c0), EC 1.1.1.35
   NAD + 3-Hydroxy-OPC4-CoA <-> H+ + NADH + 3-Oxo-OPC4-CoA  (cytosol)
   Genes: CP000822_1_155 or CP000822_1_370 or CP000822_1_722

37. 3-hydroxy-5-methylhex-4-enoyl-CoA hydro-lyase (rxn07882_c0), EC 4.2.1.17
   H2O + (2E)-5-Methylhexa-2,4-dienoyl-CoA <-> 3-Hydroxy-5-methylhex-4-enoyl-CoA  (cytosol)
   Genes: CP000822_1_155 or CP000822_1_370

38. 3-hydroxy-5-methylhex-4-enoyl-CoA:NAD+ oxidoreductase (rxn07883_c0), EC 1.1.1.35
   NAD + 3-Hydroxy-5-methylhex-4-enoyl-CoA <-> H+ + NADH + 5-Methyl-3-oxo-4-hexenoyl-CoA  (cytosol)
   Genes: CP000822_1_155 or CP000822_1_370 or CP000822_1_722

39. 3-hydroxyacyl-CoA dehydratase (3-hydroxyoctadecanoyl-CoA) (rxn08413_c0), EC 4.2.1.17
   (S)-3-Hydroxyoctadecanoyl-CoA <-> H2O + (2E)-Octadecenoyl-CoA  (cytosol)
   Genes: CP000822_1_155 or CP000822_1_370

40. 3-hydroxyacyl-CoA dehydrogenase (3-oxooctadecanoyl-CoA) (rxn08700_c0), EC 1.1.1.35
   NAD + (S)-3-Hydroxyoctadecanoyl-CoA -> H+ + NADH + 3-Oxostearoyl-CoA  (cytosol)
   Genes: CP000822_1_155 or CP000822_1_370 or CP000822_1_722

41. Nucleoside triphosphate pyrophosphorylase (dttp) (rxn09014_c0), EC 3.6.1.55
   H2O + TTP -> PPi + 2 H+ + dTMP  (cytosol)
   Genes: CP000822_1_2725

42. Enoyl-CoA hydratase (rxn11152_c0), EC 4.2.1.17
   H2O + H+ + Methacrylyl-CoA <-> 3-Hydroxyisobutyryl-CoA  (cytosol)
   Genes: CP000822_1_155 or CP000822_1_370

43. 3-Hydroxy-2-methylpropanoate:NAD+ oxidoreductase (rxn15510_c0), EC 1.1.1.35
   NAD + (2R)-3-hydroxy-2-methylpropanoate <-> H+ + NADH + (2S)-2-methyl-3-oxopropanoate  (cytosol)
   Genes: CP000822_1_155 or CP000822_1_370 or CP000822_1_722

Genes: CP000822_1_154, CP000822_1_3508, CP000822_1_369, CP000822_1_457, CP000822_1_155, CP000822_1_370, CP000822_1_722, CP000822_1_2725